Organism: Saccharomyces cerevisiae
Category: Metabolite Pathway / Metabolic

Reactions:
1. Hydrogen Ion + Glycerone phosphate + NADPH => NADP + Glycerol 3-phosphate
2. (2E)-Hexadecenoyl-CoA + Glycerol 3-phosphate => Coenzyme A + 1-palmitoylglycerol 3-phosphate; catalyst: Glycerol-3-phosphate O-acyltransferase (GPT2, SCT1)
3. Palmityl-CoA + 1-palmitoylglycerol 3-phosphate => Coenzyme A + PA(10:0/16:1(11Z)); catalyst: oleoyl-CoA: lysophosphatidate acyltransferase (LOA1, ALE1, TGL4, SLC1, TGL5)
4. Transport: PA(10:0/16:1(11Z)) [Endoplasmic Reticulum] => PA(10:0/16:1(11Z)) [Mitochondrial Outer Membrane]; transporter: ERMES COMPLEX (MMM1, MDM12, MDM10, MDM34)
5. Transport: PA(10:0/16:1(11Z)) [Mitochondrial Outer Membrane] => PA(10:0/16:1(11Z)) [Inner Membrane]; transporter: Ups1/Mdm35p heterodimer (UPS1, MDM35)
6. PA(10:0/16:1(11Z)) + Cytidine triphosphate + Hydrogen Ion => Pyrophosphate + CDP-DG(10:0/16:1(11Z)); catalyst: Phosphatidate cytidylyltransferase (CDS1, TAM41); EC 2.7.7.41
7. CDP-DG(10:0/16:1(11Z)) + Glycerol 3-phosphate => Cytidine monophosphate + PGP(16:0/16:0) + Hydrogen Ion; catalyst: CDP-diacylglycerol--glycerol-3-phosphate 3-phosphatidyltransferase (PGS1); EC 2.7.8.5
8. Water + PGP(16:0/16:0) => PG(16:0/16:0) + Phosphate; catalyst: Phosphatidylglycerophosphatase GEP4, mitochondrial (GEP4); EC 3.1.3.27
9. PG(16:0/16:0) + CDP-DG(16:1(9Z)/26:1(11Z)) => Cytidine monophosphate + CL(10:0/16:1(11Z)/16:1(9Z)/26:1(11Z)) + Hydrogen Ion; catalyst: Cardiolipin synthase (CMP-forming) (CRD1); EC 2.7.8.41
10. CL(10:0/16:1(11Z)/16:1(9Z)/26:1(11Z)) => CL(10:0/16:1(11Z)/16:1(9Z)/26:1(11Z)) (the change is not specified)
11. CL(10:0/16:1(11Z)/16:1(9Z)/26:1(11Z)) => 1-MLCL(0:0/16:0/16:0/16:0); catalyst: lipase Cldp1 (CENPK1137D_3078)
12. 1-MLCL(0:0/16:0/16:0/16:0) => 2-MLCL(16:0/16:0/16:0/0:0)
13. 2-MLCL(16:0/16:0/16:0/0:0) => 2-MLCL(16:0/16:0/16:0/0:0) (the change is not specified)
14. 2-MLCL(16:0/16:0/16:0/0:0) => CL(10:0/16:1(11Z)/16:1(9Z)/26:1(11Z)); catalyst: transacylase Taz1p (CENPK1137D_1833)

Proteins:
Glycerol-3-phosphate O-acyltransferase 2 (GPT2, P36148); Glycerol-3-phosphate O-acyltransferase 1 (SCT1, P32784); acyl-CoA:lyso-phospholipid acyltransferase (ALE1, Q08548); Probable 1-acyl-sn-glycerol-3-phosphate acyltransferase (SLC1, P33333); Lipase 4 (TGL4, P36165); Lysophosphatidic acid:oleoyl-CoA acyltransferase 1 (LOA1, Q06508); Lipase 5 (TGL5, Q12043); CDP-diacylglycerol--glycerol-3-phosphate 3-phosphatidyltransferase (PGS1, P25578); Phosphatidate cytidylyltransferase, mitochondrial (TAM41, P53230); Phosphatidylglycerophosphatase GEP4, mitochondrial (GEP4, P38812); Protein UPS1, mitochondrial (UPS1, Q05776); Mitochondrial distribution and morphology protein 34 (MDM34, P53083); Phosphatidate cytidylyltransferase (CDS1, P38221); Mitochondrial distribution and morphology protein 35 (MDM35, O60200); Maintenance of mitochondrial morphology protein 1 (MMM1, P41800); Mitochondrial distribution and morphology protein 10 (MDM10, P18409); Mitochondrial distribution and morphology protein 12 (MDM12, Q92328); Cardiolipin synthase (CMP-forming) (CRD1, Q07560); lipase Cldp1 (CENPK1137D_3078, N1P9W4); transacylase Taz1p (CENPK1137D_1833, N1NWI7)

Metabolites:
(2E)-Hexadecenoyl-CoA; 1-MLCL(0:0/16:0/16:0/16:0); 1-palmitoylglycerol 3-phosphate; 2-MLCL(16:0/16:0/16:0/0:0); CDP-DG(10:0/16:1(11Z)); CDP-DG(16:1(9Z)/26:1(11Z)); CL(10:0/16:1(11Z)/16:1(9Z)/26:1(11Z)); Coenzyme A; Cytidine monophosphate; Cytidine triphosphate; Glycerol 3-phosphate; Glycerone phosphate; Hydrogen Ion; NADP; NADPH; PA(10:0/16:1(11Z)); PG(16:0/16:0); PGP(16:0/16:0); Palmityl-CoA; Phosphate; Pyrophosphate; Water

Description:
The biosynthesis of cardiolipin (CL) begins in the endoplasmic reticulum. Glycerone phosphate interacts with an NADPH resulting in the release of NADP and glycerol 3-phosphate. Glycerol 3-phosphate reacts with glycerol-3-phosphate O-acyltransferase resulting in the release of 1-acyl-sn-glycerol 3-phosphate (lysophosphatidic acid or LysoPA). The resulting compound reacts with an acyl-CoA via lysophosphatidate acyltransferase, resulting in the release of a phosphatidic acid (PA or 1,2-diacyl-sn-glycerol 3-phosphate). Phosphatidic acid is transported to the mitochondrial outer membrane. Once in, it gets transported into the mitochondrial inner membrane. The phosphatidic acid reacts with cytidine triphosphate through a phosphatidate cytidyltransferase resulting in the release of a CDP-diacylglycerol (CDP-DG). The resulting compound reacts with a glycerol 3-phosphate through a CDP-diacylglycerol-glycerol-3-phosphate 3-phosphatidyltransferase resulting in the release of cytidine monophosphate and phosphatidylglycerophosphate (PGP). PGP reacts with phosphatidylglycerophosphatase GEP4 resulting in the release of phosphatidylglycerol (PG). PG reacts with a CDP-DG through a cardiolipin synthase resulting in the release of CL and cytidine monophosphate. Cardiolipin remodelling begins with the removal of an acyl chain to form 1-monolysocardiolipin (1-MLCL) via the lipase Cld1p. This is followed by the enzyme Taz1p transferring an acyl chain from a phospholipid (e.g. phosphatidylcholine) to reform cardiolipin.

References:
PMID 8196651, PMID 7961476, PMID 15210723, PMID 7476212, PMID 8789261, PMID 9169874, PMID 11544256, PMID 8196765, PMID 24374639, PMID 7608137, PMID 1332308, PMID 8972579, PMID 8203164

Pathway: Cardiolipin Biosynthesis CL(10:0/16:1(11Z)/16:1(9Z)/26:1(11Z)) (SMP0004561, PW005359)